Glyoxylate and dicarboxylate metabolism in Staphylococcus aureus subsp aureus 71193
Subsystem of AGORA2 Staphylococcus aureus subsp aureus 71193, a genome-scale metabolic model of Staphylococcus aureus subsp aureus 71193, version 2.01. It holds 7 reactions and 9 genes.

1. Formate Dehydrogenase, EC 1.2.1.2
   Formate + NAD+ -> CO2 + NADH  (cytosol)
   Genes: ST398NM01_RS11460 or ST398NM01_RS00650 or ST398NM01_RS11300
   Rhea 15988; KEGG R00519; MetaNetX MNXR99475

2. Glycoaldehyde:CO2 ligase, EC 4.1.1.40
   CO2 + glycolaldehyde -> H+ + 3-hydroxypyruvate  (cytosol)
   MetaNetX MNXR3013

3. glu-L[c]:ferredoxin oxidoreductase (transaminating), EC 1.4.7.1
   Oxidized ferredoxin + 2 L-glutamate <-> 2-Oxoglutarate + Reduced ferredoxin + L-glutamine  (cytosol)
   Genes: 1155084.3.2239_5.peg
   MetaNetX MNXR35431

4. Glyoxylate Oxidase
   glyoxylate + H2O + NAD+ -> 2 H+ + NADH + oxalate(2-)  (cytosol)
   Genes: ST398NM01_RS10395 or ST398NM01_RS09370
   MetaNetX MNXR100304

5. Glycolate dehydrogenase (NAD), EC 1.1.1.26
   glyoxylate + H+ + NADH -> glycolate + NAD+  (cytosol)
   Genes: (ST398NM01_RS04020 or ST398NM01_RS11430) and (ST398NM01_RS11430 or ST398NM01_RS04020)
   MetaNetX MNXR2759

6. Glycolate Dehydrogenase (NADP), EC 1.1.1.79
   glyoxylate + H+ + NADPH -> glycolate + NADP+  (cytosol)
   Genes: (ST398NM01_RS11430 or ST398NM01_RS04020) and (ST398NM01_RS11430 or ST398NM01_RS04020)
   Rhea 10995; KEGG R00465; MetaNetX MNXR100332

7. Phosphoglycolate Phosphatase, EC 3.1.3.18
   2-phosphonatoglycolate(3-) + H2O -> glycolate + phosphate  (cytosol)
   Genes: ST398NM01_RS11515
   MetaNetX MNXR4193

Genes: ST398NM01_RS11460, ST398NM01_RS00650, ST398NM01_RS11300, 1155084.3.2239_5.peg, ST398NM01_RS10395, ST398NM01_RS09370, ST398NM01_RS04020, ST398NM01_RS11430, ST398NM01_RS11515